Mus musculus (SchroederLabWSU/ecMMU1868-TPS): Cytochrome metabolism
Organism: Mus musculus
15 reactions and 26 genes.

1. 4-Nitrophenol Sulfotransferase
   4-Nitrophenolate + 3'-Phosphoadenylyl Sulfate -> 4-Nitrophenyl Sulfate + H+ + Adenosine 3,5-Bismonophosphate  (cytoplasm)
   Genes: Sult1a1
   MetaNetX MNXR95042

2. Fatty acid omega-hydroxylase
   Dodecanoic Acid + H+ + NADPH + Oxygen -> H2O + NADP+ + Omega Hydroxy Dodecanoate (N-C12:0)  (cytoplasm)
   Genes: Cyp4a31 or Cyp4a32 or Cyp4a10 or Cyp4a30b
   MetaNetX MNXR99226

3. Fatty acid omega-hydroxylase
   H+ + NADPH + Oxygen + Tetradecanoic Acid -> H2O + NADP+ + Omega Hydroxy Tetradecanoate (N-C14:0)  (cytoplasm)
   Genes: Cyp4a31 or Cyp4a32 or Cyp4a10 or Cyp4a30b
   MetaNetX MNXR99232

4. Fatty Acid Omega-Hydroxylase
   Hexadecanoate (N-C16:0) + NADPH + Oxygen + H+ -> H2O + NADP+ + Omega Hydroxy Hexadecanoate (N-C16:0)  (cytoplasm)
   Genes: Cyp4a31 or Cyp4a32 or Cyp4a10 or Cyp4a30b

5. Cytochrome P450 2A6
   Coumarin + H+ + NADPH + Oxygen -> H2O + Umbelliferone + NADP+  (cytoplasm)
   Genes: Cyp2a4 or Cyp2a5
   MetaNetX MNXR102272

6. Cytochrome P450 2C18
   Antipyrine + H+ + NADPH + 0.5 Oxygen -> Demethylated Antipyrine + Methanol + NADP+  (cytoplasm)
   Genes: Cyp2c55
   MetaNetX MNXR102273

7. Cytochrome P450 2C19
   H+ + NADPH + Oxygen + Omeprazole -> 5-Hydroxy Omeprazole + H2O + NADP+  (cytoplasm)
   Genes: Cyp2c29
   MetaNetX MNXR102274

8. Cytochrome P450 2C8
   H+ + NADPH + Oxygen + Paclitaxel -> H2O + 6 Alpha Hydroxy Taxol/ 6 Alpha Hydroxy Paclitaxel + NADP+  (cytoplasm)
   Genes: Cyp2c38 or Cyp2c29 or Cyp2c39
   MetaNetX MNXR102275

9. Cytochrome P450 2C9
   H+ + NADPH + Oxygen + Tolbutamide -> 4-Hydroxy Tolbutamide + H2O + NADP+  (cytoplasm)
   Genes: Cyp2c66 or Cyp2c65
   MetaNetX MNXR102276

10. Cytochrome P450 2D6
   Debrisoquine + H+ + NADPH + Oxygen -> 4-Hydroxy Debrisoquine + H2O + NADP+  (cytoplasm)
   Genes: Cyp2d22
   MetaNetX MNXR102280

11. Cytochrome P450 2E1
   4-Nitrophenolate + H+ + NADPH + Oxygen -> 2-Hydroxy-4-Nitrophenolate + H2O + NADP+  (cytoplasm)
   Genes: Cyp2e1
   MetaNetX MNXR102281

12. Cytochrome P450 2F1
   H+ + NADPH + Naphthalene + Oxygen -> H2O + NADP+ + Naphthalene Epoxide  (cytoplasm)
   Genes: Cyp2f2
   MetaNetX MNXR102282

13. Cytochrome P450 3A4
   H+ + NADPH + Nifedipine + Oxygen -> H2O + Hydroxy Nifedipine + NADP+  (cytoplasm)
   Genes: Cyp3a25 or Cyp3a13 or Cyp3a16 or Cyp3a44 or Cyp3a11 or Cyp3a59 or Cyp3a57 or Cyp3a41b
   MetaNetX MNXR102284

14. Cytochrome P450 3A5
   Aflatoxin B1 + H+ + NADPH + Oxygen -> Aflatoxin B1 Exo-8,9-Epoxide + H2O + NADP+  (cytoplasm)
   Genes: Cyp3a41b or Cyp3a11 or Cyp3a41a or Cyp3a44 or Cyp3a16
   MetaNetX MNXR102286

15. Cytochrome p450 4F12/4F2
   Ebastine + H+ + NADPH + Oxygen -> Hydroxylated Ebastine + H2O + NADP+  (endoplasmic_reticulum)
   Genes: Cyp4f14
   MetaNetX MNXR102292

Genes: Sult1a1, Cyp4a31, Cyp4a32, Cyp4a10, Cyp4a30b, Cyp2a4, Cyp2a5, Cyp2c55, Cyp2c29, Cyp2c38, Cyp2c39, Cyp2c66, Cyp2c65, Cyp2d22, Cyp2e1, Cyp2f2, Cyp3a25, Cyp3a13, Cyp3a16, Cyp3a44, Cyp3a11, Cyp3a59, Cyp3a57, Cyp3a41b, Cyp3a41a, Cyp4f14